# Cardiolipin Biosynthesis CL(18:2(9Z,12Z)/20:5(5Z,8Z,11Z,14Z,17Z)/16:0/20:2(11Z,14Z)) (SMP0218320)

Organism: Homo sapiens
Category: Metabolic

## Summary
Cardiolipin (CL) is an important component of the inner mitochondrial membrane where it constitutes about 20% of the total lipid composition. It is essential for the optimal function of numerous enzymes that are involved in mitochondrial energy metabolism (Wikipedia). Cardiolipin biosynthesis occurs mainly in the mitochondria, but there also exists an alternative synthesis route for CDP-diacylglycerol that takes place in the endoplasmic reticulum. This second route may supplement this pathway. All membrane-localized enzymes are coloured dark green in the image. First, dihydroxyacetone phosphate (or glycerone phosphate) from glycolysis is used by the cytosolic enzyme glycerol-3-phosphate dehydrogenase [NAD(+)] to synthesize sn-glycerol 3-phosphate. Second, the mitochondrial outer membrane enzyme glycerol-3-phosphate acyltransferase esterifies an acyl-group to the sn-1 position of sn-glycerol 3-phosphate to form 1-acyl-sn-glycerol 3-phosphate (lysophosphatidic acid or LPA). Third, the enzyme 1-acyl-sn-glycerol-3-phosphate acyltransferase converts LPA into phosphatidic acid (PA or 1,2-diacyl-sn-glycerol 3-phosphate) by esterifying an acyl-group to the sn-2 position of the glycerol backbone. PA is then transferred to the inner mitochondrial membrane to continue cardiolipin synthesis. Fourth, magnesium-dependent phosphatidate cytidylyltransferase catalyzes the conversion of PA into CDP-diacylglycerol. Fifth, CDP-diacylglycerol--glycerol-3-phosphate 3-phosphatidyltransferase synthesizes phosphatidylglycerophosphate (PGP). Sixth, phosphatidylglycerophosphatase and protein-tyrosine phosphatase dephosphorylates PGP to form phosphatidylglycerol (PG). Last, cardiolipin synthase catalyzes the synthesis of cardiolipin by transferring a phosphatidyl group from a second CDP-diacylglycerol to PG. It requires a divalent metal cation cofactor.

## References
PMID 16678169, PMID 21173190, PMID 22409430, PMID 18238778, PMID 24549054, PMID 7772607, PMID 14702039, PMID 17974005